2702.329 (emmamglass/bacterialvaginosis_interactions): Taurine and hypotaurine metabolism
Organism: Gardnerella vaginalis
3 reactions and 2 genes.
The model file names no subsystems; reactions are grouped by the subsystem or pathway that their identifiers have in BiGG, VMH, KEGG or MetaCyc, so a group may be only a fragment of its pathway.
Identifiers like gvh:HMPREF9231_0975 are KEGG genes, often of other species, which seem to stand in for this genome's matching genes.

- Phosphate + Acetyl-CoA <-> Acetylphosphate + CoA in the cytosol. Acetyl-Coa:Phosphate Acetyltransferase (EC 2.3.1.8), encoded by gvh:HMPREF9231_0975.
- ATP + Acetate <-> ADP + Acetylphosphate in the cytosol. Acetate Kinase (Ec:2.7.2.1) (EC 2.7.2.15), encoded by gvg:HMPREF0421_20574.
- Cysteamine + O2 <-> Hypotaurine + H+ in the cytosol. Cysteamine:oxygen oxidoreductase (EC 1.13.11.19), no gene assigned.